stearate biosynthesis I (animals and fungi) in an organism or community that the file does not name
Subsystem of filtered-Reactions.tbl (DriesClose/Validation-PaRMMoSaHN), a genome-scale metabolic model of an organism or community that the file does not name. It holds 33 reactions.

- ATP + CoA + Butyrate → PPi + H+ + AMP + Butyryl-CoA in the cytosol. Butanoate:CoA ligase (AMP-forming) (EC 6.2.1.3), no gene assigned. KEGG R01176; MetaNetX MNXR106852.
- ATP + CoA + Palmitate → PPi + H+ + AMP + Palmitoyl-CoA in the cytosol. Palmitate:CoA ligase (AMP-forming) (EC 6.2.1.3), no gene assigned. KEGG R01280; MetaNetX MNXR99153.
- ATP + CoA + fa1 → PPi + AMP + fa1coa in the cytosol. FACOAL140(ISO) (EC 6.2.1.3), no gene assigned.
- ATP + CoA + fa4 → PPi + AMP + fa4coa in the cytosol. FACOAL150(anteiso) (EC 6.2.1.3), no gene assigned.
- ATP + CoA + fa3 → PPi + AMP + fa3coa in the cytosol. FACOAL150(ISO) (EC 6.2.1.3), no gene assigned.
- ATP + CoA + fa6 → PPi + AMP + fa6coa in the cytosol. FACOAL160(ISO) (EC 6.2.1.3), no gene assigned.
- ATP + CoA + fa12 → PPi + AMP + fa12coa in the cytosol. FACOAL170(anteiso) (EC 6.2.1.3), no gene assigned.
- ATP + CoA + fa11 → PPi + AMP + fa11coa in the cytosol. FACOAL170(ISO) (EC 6.2.1.3), no gene assigned.
- ATP + CoA + Myristic acid → PPi + H+ + AMP + Myristoyl-CoA in the cytosol. acyl-coenzyme A ligase (EC 6.2.1.3), no gene assigned.
- ATP [cytosol] + CoA [cytosol] + H+ [extracellular space] + Decanoate [extracellular space] → PPi [cytosol] + 2 H+ [cytosol] + AMP [cytosol] + Decanoyl-CoA [cytosol]. fatty-acid-CoA ligase (decanoate transport via vectoral Co-A coupling) (EC 6.2.1.3), no gene assigned.
- ATP [cytosol] + CoA [cytosol] + H+ [extracellular space] + ddca [extracellular space] → PPi [cytosol] + 2 H+ [cytosol] + AMP [cytosol] + Lauroyl-CoA [cytosol]. fatty-acid-CoA ligase (dodecanoate transport via vectoral Co-A coupling) (EC 6.2.1.3), no gene assigned.
- ATP [cytosol] + CoA [cytosol] + H+ [extracellular space] + Myristic acid [extracellular space] → PPi [cytosol] + 2 H+ [cytosol] + AMP [cytosol] + Myristoyl-CoA [cytosol]. fatty-acid-CoA ligase (tetradecanoate transport via vectoral Co-A coupling) (EC 6.2.1.3), no gene assigned.
- ATP [cytosol] + CoA [cytosol] + H+ [extracellular space] + tetradecenoate [extracellular space] → PPi [cytosol] + H+ [cytosol] + AMP [cytosol] + Tetradecenoyl-CoA [cytosol]. fatty-acid-CoA ligase (tetradecenoate transport via vectoral Co-A coupling) (EC 6.2.1.3), no gene assigned.
- ATP [cytosol] + CoA [cytosol] + H+ [extracellular space] + Palmitate [extracellular space] → PPi [cytosol] + 2 H+ [cytosol] + AMP [cytosol] + Palmitoyl-CoA [cytosol]. fatty-acid-CoA ligase (hexadecanoate transport via vectoral Co-A coupling) (EC 6.2.1.3), no gene assigned.
- ATP [cytosol] + CoA [cytosol] + H+ [extracellular space] + hexadecenoate [extracellular space] → PPi [cytosol] + H+ [cytosol] + AMP [cytosol] + Hexadecenoyl-CoA [cytosol]. fatty-acid-CoA ligase (hexadecenoate transport via vectoral Co-A coupling) (EC 6.2.1.3), no gene assigned.
- ATP [cytosol] + CoA [cytosol] + H+ [extracellular space] + ocdca [extracellular space] → PPi [cytosol] + 2 H+ [cytosol] + AMP [cytosol] + strcoa [cytosol]. fatty-acid-CoA ligase (octadecanoate transport via vectoral Co-A coupling) (EC 6.2.1.3), no gene assigned.
- ATP [cytosol] + CoA [cytosol] + H+ [extracellular space] + octadecenoate [extracellular space] → PPi [cytosol] + H+ [cytosol] + AMP [cytosol] + Octadecenoyl-CoA [cytosol]. fatty-acid-CoA ligase (octadecenoate transport via vectoral Co-A coupling) (EC 6.2.1.3), no gene assigned.
- ATP [cytosol] + CoA [cytosol] + H+ [extracellular space] + Hexanoate [extracellular space] → PPi [cytosol] + 2 H+ [cytosol] + AMP [cytosol] + Hexanoyl-CoA [cytosol]. fatty-acid-CoA ligase (hexanoate transport via vectoral Co-A coupling) (EC 6.2.1.3), no gene assigned.
- ATP [cytosol] + CoA [cytosol] + H+ [extracellular space] + octanoate [extracellular space] → PPi [cytosol] + 2 H+ [cytosol] + AMP [cytosol] + Octanoyl-CoA [cytosol]. fatty-acid-CoA ligase (octanoate transport via vectoral Co-A coupling) (EC 6.2.1.3), no gene assigned.
- ATP + CoA + octanoate → PPi + H+ + AMP + Octanoyl-CoA in the cytosol. octanoyl-CoA ligase (EC 6.2.1.3), no gene assigned. MetaNetX MNXR99205.
- ATP + CoA + octadecynoate → PPi + AMP + Octadecynoyl-CoA in the cytosol. fatty-acid--CoA ligase (octadecynoate) (EC 6.2.1.3), no gene assigned.
- ATP + CoA + ocdca → PPi + H+ + AMP + strcoa in the cytosol. acyl-coenzyme A ligase (EC 6.2.1.3), no gene assigned. MetaNetX MNXR99164.
- ATP + CoA + ddca → PPi + H+ + AMP + Lauroyl-CoA in the cytosol. acyl-coenzyme A ligase (EC 6.2.1.3), no gene assigned. MetaNetX MNXR120051.
- ATP + CoA + Decanoate → PPi + H+ + AMP + Decanoyl-CoA in the cytosol. fatty-acid--CoA ligase (decanoate), peroxisomal (EC 6.2.1.3), no gene assigned. MetaNetX MNXR118203.
- ATP + CoA + Fatty acid (Iso-C16:1) ⇌ PPi + H+ + AMP + Iso-C16:1 CoA in the cytosol. fatty-acid--CoA ligase (Iso-C16:1) (EC 6.2.1.3), no gene assigned.
- ATP + CoA + Fatty acid (Anteiso-C17:1) ⇌ PPi + H+ + AMP + Anteiso-C17:1 CoA in the cytosol. fatty-acid--CoA ligase (anteiso-C17:1) (EC 6.2.1.3), no gene assigned.
- ATP + CoA + Fatty acid (Iso-C17:1) ⇌ PPi + H+ + AMP + Iso-C17:1 CoA in the cytosol. fatty-acid--CoA ligase (Iso-C17:1) (EC 6.2.1.3), no gene assigned.
- ATP + CoA + fa1 → PPi + AMP + Iso-C14:0 CoA in the cytosol. fatty-acid--CoA ligase (Iso-C14:0) (EC 6.2.1.3), no gene assigned.
- ATP + CoA + fa4 → PPi + AMP + Anteiso-C15:0 CoA in the cytosol. fatty-acid--CoA ligase (anteiso-C15:0) (EC 6.2.1.3), no gene assigned.
- ATP + CoA + fa3 → PPi + AMP + Iso-C15:0 CoA in the cytosol. fatty-acid--CoA ligase (Iso-C15:0) (EC 6.2.1.3), no gene assigned.
- ATP + CoA + fa6 → PPi + AMP + Iso-C16:0 CoA in the cytosol. fatty-acid--CoA ligase (Iso-C16:0) (EC 6.2.1.3), no gene assigned.
- ATP + CoA + fa11 → PPi + AMP + Iso-C17:0 CoA in the cytosol. fatty-acid--CoA ligase (Iso-C17:0) (EC 6.2.1.3), no gene assigned.
- ATP + CoA + Oleate → PPi + H+ + AMP + cis-octadec-9-enoyl-coa in the cytosol. acyl coa transferase (c18:1(c9)) (EC 6.2.1.3), no gene assigned. MetaNetX MNXR122919.